One subsystem of EMBL GEMs Ruminococcus torques ATCC 27756, a genome-scale metabolic model of Ruminococcus torques ATCC 27756: 91 reactions and 56 genes.
The model file names no subsystems; reactions are grouped by the subsystem or pathway that their identifiers have in BiGG, VMH, KEGG or MetaCyc, so a group may be only a fragment of its pathway.

1. Aspartate 1-decarboxylase, EC 4.1.1.15
   L-Aspartate + H+ -> Beta-Alanine + CO2  (cytosol)
   Genes: WP_004847071.1

2. Pantothenate synthase, EC 6.3.2.1
   Beta-Alanine + ATP + (R)-Pantoate -> AMP + H+ + (R)-Pantothenate + Diphosphate  (cytosol)
   Genes: WP_004847070.1

3. Pantothenate kinase, EC 2.7.1.33
   ATP + (R)-Pantothenate -> D-4'-Phosphopantothenate + ADP + H+  (cytosol)
   Genes: WP_004847405.1 or WP_004848304.1

4. Phosphopantothenate-cysteine ligase, EC 6.3.2.5
   D-4'-Phosphopantothenate + CTP + L-Cysteine -> N-((R)-4-Phosphopantothenoyl)-L-cysteine + CMP + H+ + Diphosphate  (cytosol)
   Genes: WP_009242910.1

5. Phosphopantothenoylcysteine decarboxylase, EC 4.1.1.36
   N-((R)-4-Phosphopantothenoyl)-L-cysteine + H+ -> CO2 + Pantetheine 4'-phosphate  (cytosol)
   Genes: WP_009242910.1

6. Pantetheine-phosphate adenylyltransferase, EC 2.7.7.3
   ATP + H+ + Pantetheine 4'-phosphate -> Dephospho-CoA + Diphosphate  (cytosol)
   Genes: WP_004845074.1

7. Dephospho-CoA kinase, EC 2.7.1.24
   ATP + Dephospho-CoA -> ADP + CoA + H+  (cytosol)
   Genes: WP_004846390.1

8. L-aspartate oxidase, EC 1.4.3.16
   L-Aspartate + O2 -> H+ + Hydrogen peroxide + Iminoaspartate  (cytosol)
   Genes: WP_004846015.1

9. Quinolinate synthase, EC 2.5.1.72
   Dihydroxyacetone phosphate + Iminoaspartate -> 2 H2O + Phosphate + Quinolinate  (cytosol)
   Genes: WP_004846013.1

10. Nicotinate-nucleotide diphosphorylase (carboxylating), EC 2.4.2.19
   2 H+ + 5-Phospho-alpha-D-ribose 1-diphosphate + Quinolinate -> CO2 + Nicotinate D-ribonucleotide + Diphosphate  (cytosol)

11. Biotin synthase, EC 2.8.1.6
   Dethiobiotin + 2 Sulfur <-> Biotin + Hydrogen sulfide  (cytosol)
   Genes: WP_004847767.1

12. 3,4-Dihydroxy-2-butanone-4-phosphate synthase, EC 4.1.99.12
   D-Ribulose 5-phosphate -> 3,4-dihydroxy-2-butanone 4-phosphate + Formate + H+  (cytosol)
   Genes: WP_004844979.1

13. Riboflavin synthase, EC 2.5.1.78
   4-(1-D-Ribitylamino)-5-aminouracil + 3,4-dihydroxy-2-butanone 4-phosphate -> 6,7-Dimethyl-8-(1-D-ribityl)lumazine + 2 H2O + Phosphate  (cytosol)
   Genes: WP_004844980.1 or (WP_004844978.1 and WP_004844980.1)

14. Riboflavin synthase, EC 2.5.1.9
   2 6,7-Dimethyl-8-(1-D-ribityl)lumazine -> 4-(1-D-Ribitylamino)-5-aminouracil + Riboflavin  (cytosol)
   Genes: WP_004844980.1 or (WP_004844978.1 and WP_004844980.1)

15. Riboflavin kinase, EC 2.7.1.26
   ATP + Riboflavin -> ADP + FMN + H+  (cytosol)
   Genes: WP_004845150.1

16. FMN adenylyltransferase, EC 2.7.7.2
   ATP + FMN + H+ -> FAD + Diphosphate  (cytosol)
   Genes: WP_004845150.1

17. FMN reductase, EC 1.5.1.42
   FMN + H+ + NADH -> Reduced FMN + NAD+  (cytosol)
   Genes: WP_044998222.1

18. Dihydrofolate synthase, EC 6.3.2.17
   ATP + Dihydropteroate + L-Glutamate -> ADP + 7,8-Dihydrofolate + H+ + Phosphate  (cytosol)
   Genes: WP_004845532.1

19. Dihydrofolate reductase, EC 1.5.1.3
   7,8-Dihydrofolate + H+ + NADPH <-> NADP+ + 5,6,7,8-Tetrahydrofolate  (cytosol)
   Genes: WP_004846132.1

20. Erythrose 4-phosphate dehydrogenase, EC 1.2.1.72
   D-Erythrose 4-phosphate + H2O + NAD+ <-> 4-Phospho-D-erythronate + 2 H+ + NADH  (cytosol)

21. Erythronate 4-phosphate (4per) dehydrogenase, EC 1.1.1.290
   4-Phospho-D-erythronate + NAD+ <-> H+ + NADH + 2-Oxo-3-hydroxy-4-phosphobutanoate  (cytosol)

22. O-Phospho-4-hydroxy-L-threonine:2-oxoglutarate aminotransferase, EC 2.6.1.52
   L-Glutamate + 2-Oxo-3-hydroxy-4-phosphobutanoate <-> 2-Oxoglutarate + O-Phospho-4-hydroxy-L-threonine  (cytosol)
   Genes: WP_009242596.1

23. 4-Hydroxy-L-threonine synthase, EC 4.2.3.1
   H2O + O-Phospho-4-hydroxy-L-threonine -> 4-Hydroxy-L-threonine + Phosphate  (cytosol)
   Genes: WP_004847161.1

24. 4-Hydroxy-L-threonine kinase, EC 2.7.1
   4-Hydroxy-L-threonine + ATP -> ADP + H+ + O-Phospho-4-hydroxy-L-threonine  (cytosol)

25. Glutathione oxidoreductase, EC 1.8.1.7
   Oxidized glutathione + H+ + NADPH <-> 2 Reduced glutathione + NADP+  (cytosol)

26. GTP cyclohydrolase I, EC 3.5.4.16
   GTP + H2O -> 2-Amino-4-hydroxy-6-(erythro-1,2,3-trihydroxypropyl)dihydropteridine triphosphate + Formate + H+  (cytosol)
   Genes: WP_004845533.1

27. Dihydroneopterin triphosphate pyrophosphatase, EC 3.6.1.67
   2-Amino-4-hydroxy-6-(erythro-1,2,3-trihydroxypropyl)dihydropteridine triphosphate + H2O -> Dihydroneopterin monophosphate + H+ + Diphosphate  (cytosol)
   Genes: WP_009243608.1

28. Dihydroneopterin monophosphate dephosphorylase, EC 3.6.1.-
   Dihydroneopterin monophosphate + H2O -> Dihydroneopterin + Phosphate  (cytosol)

29. GTP cyclohydrolase II (25drapp), EC 3.5.4.25
   GTP + 3 H2O -> 2,5-Diamino-6-(ribosylamino)-4-(3H)-pyrimidinone 5'-phosphate + Formate + 2 H+ + Diphosphate  (cytosol)
   Genes: WP_004844979.1

30. Diaminohydroxyphosphoribosylaminopryrimidine deaminase (25drapp), EC 3.5.4.26
   2,5-Diamino-6-(ribosylamino)-4-(3H)-pyrimidinone 5'-phosphate + H+ + H2O -> 5-Amino-6-(5'-phosphoribosylamino)uracil + Ammonium  (cytosol)

31. 5-amino-6-(5-phosphoribosylamino)uracil reductase, EC 1.1.1.193
   5-Amino-6-(5'-phosphoribosylamino)uracil + H+ + NADPH -> 5-Amino-6-(5'-phosphoribitylamino)uracil + NADP+  (cytosol)
   Genes: WP_009319981.1

32. Pyrimidine phosphatase, EC 3.1.3.-
   5-Amino-6-(5'-phosphoribitylamino)uracil + H2O -> 4-(1-D-Ribitylamino)-5-aminouracil + Phosphate  (cytosol)

33. GTP diphosphokinase, EC 2.7.6.5
   ATP + GTP -> AMP + Guanosine 3'-diphosphate 5'-triphosphate + H+  (cytosol)
   Genes: WP_004846925.1

34. Guanosine-5'-triphosphate,3'-diphosphate diphosphatase, EC 3.6.1.40
   Guanosine 3'-diphosphate 5'-triphosphate + H2O -> H+ + Phosphate + Guanosine 3',5'-bis(diphosphate)  (cytosol)

35. Guanosine-3',5'-bis(diphosphate) 3'-diphosphatase, EC 3.1.7.2
   H2O + Guanosine 3',5'-bis(diphosphate) -> GDP + Diphosphate  (cytosol)
   Genes: WP_004846865.1

36. Hydroxymethylpyrimidine kinase (ATP), EC 2.7.1.49
   4-Amino-5-hydroxymethyl-2-methylpyrimidine + ATP -> 4-Amino-2-methyl-5-phosphomethylpyrimidine + ADP + H+  (cytosol)
   Genes: WP_004846055.1

37. Phosphomethylpyrimidine kinase, EC 2.7.4.7
   4-Amino-2-methyl-5-phosphomethylpyrimidine + ATP -> 2-Methyl-4-amino-5-hydroxymethylpyrimidine diphosphate + ADP  (cytosol)
   Genes: WP_004846055.1

38. Thiamine-phosphate diphosphorylase, EC 2.5.1.3
   2-Methyl-4-amino-5-hydroxymethylpyrimidine diphosphate + 4-Methyl-5-(2-phosphoethyl)-thiazole + H+ -> Diphosphate + Thiamin monophosphate  (cytosol)

39. Thiamine-phosphate kinase, EC 2.7.4.16
   ATP + Thiamin monophosphate -> ADP + Thiamine diphosphate  (cytosol)

40. Isochorismate synthase, EC 5.4.4.2
   Chorismate <-> Isochorismate  (cytosol)

41. Isochorismatase, EC 3.3.2.1
   H2O + Isochorismate -> 2,3-Dihydro-2,3-dihydroxybenzoate + Pyruvate  (cytosol)

42. 2,3-dihydro-2,3-dihydroxybenzoate dehydrogenase, EC 1.3.1.28
   2,3-Dihydro-2,3-dihydroxybenzoate + NAD+ <-> 2,3-Dihydroxybenzoate + H+ + NADH  (cytosol)

43. 2,3-dihydroxybenzoate adenylate synthase, EC 2.7.7.58
   2,3-Dihydroxybenzoate + ATP + H+ -> (2,3-Dihydroxybenzoyl)adenylate + Diphosphate  (cytosol)

44. Enterochelin synthase
   3 (2,3-Dihydroxybenzoyl)adenylate + 3 L-seryl-AMP -> 6 AMP + Enterochelin + 9 H+  (cytosol)

45. 1-deoxy-D-xylulose 5-phosphate synthase, EC 2.2.1.7
   Glyceraldehyde 3-phosphate + H+ + Pyruvate -> CO2 + 1-deoxy-D-xylulose 5-phosphate  (cytosol)
   Genes: WP_004844933.1 or WP_004844987.1

46. 1-deoxy-D-xylulose reductoisomerase, EC 1.1.1.267
   1-deoxy-D-xylulose 5-phosphate + H+ + NADPH -> 2-C-methyl-D-erythritol 4-phosphate + NADP+  (cytosol)
   Genes: WP_004846278.1

47. 2-C-methyl-D-erythritol 4-phosphate cytidylyltransferase, EC 2.7.7.60
   2-C-methyl-D-erythritol 4-phosphate + CTP + H+ -> 4-(cytidine 5'-diphospho)-2-C-methyl-D-erythritol + Diphosphate  (cytosol)
   Genes: WP_044998216.1

48. 4-(cytidine 5'-diphospho)-2-C-methyl-D-erythritol kinase, EC 2.7.1.148
   4-(cytidine 5'-diphospho)-2-C-methyl-D-erythritol + ATP -> 2-phospho-4-(cytidine 5'-diphospho)-2-C-methyl-D-erythritol + ADP + H+  (cytosol)
   Genes: WP_004844903.1

49. 2-C-methyl-D-erythritol 2,4-cyclodiphosphate synthase, EC 4.6.1.12
   2-phospho-4-(cytidine 5'-diphospho)-2-C-methyl-D-erythritol -> 2-C-methyl-D-erythritol 2,4-cyclodiphosphate + CMP  (cytosol)
   Genes: WP_009242204.1

50. 2C-methyl-D-erythritol 2,4 cyclodiphosphate dehydratase
   2-C-methyl-D-erythritol 2,4-cyclodiphosphate + NADH -> 1-hydroxy-2-methyl-2-(E)-butenyl 4-diphosphate + H2O + NAD+  (cytosol)
   Genes: WP_004845778.1

51. 1-hydroxy-2-methyl-2-(E)-butenyl 4-diphosphate reductase (dmpp), EC 1.17.1.2
   H+ + 1-hydroxy-2-methyl-2-(E)-butenyl 4-diphosphate + NADH -> Dimethylallyl diphosphate + H2O + NAD+  (cytosol)
   Genes: WP_004845039.1 or WP_009242693.1

52. Dimethylallyltranstransferase, EC 2.5.1.1
   Dimethylallyl diphosphate + Isopentenyl diphosphate -> Geranyl diphosphate + Diphosphate  (cytosol)
   Genes: WP_004844932.1

53. Geranyltranstransferase, EC 2.5.1.10
   Geranyl diphosphate + Isopentenyl diphosphate -> Farnesyl diphosphate + Diphosphate  (cytosol)
   Genes: WP_004844932.1

54. Octaprenyl pyrophosphate synthase, EC 2.5.1.90
   Farnesyl diphosphate + 5 Isopentenyl diphosphate -> All-trans-Octaprenyl diphosphate + 5 Diphosphate  (cytosol)

55. 1,4-dihydroxy-2-naphthoate octaprenyltransferase
   1,4-Dihydroxy-2-naphthoate + All-trans-Octaprenyl diphosphate -> 2-Demethylmenaquinone 8 + CO2 + H+ + Diphosphate  (cytosol)

56. S-adenosylmethione:2-demethylmenaquinone methyltransferase
   2-Demethylmenaquinone 8 + S-Adenosyl-L-methionine -> S-Adenosyl-L-homocysteine + H+ + Menaquinone 8  (cytosol)

57. Undecaprenyl diphosphate synthase, EC 2.5.1, 2.5.1.31, 2.5.1.
   Farnesyl diphosphate + 8 Isopentenyl diphosphate -> 8 Diphosphate + Undecaprenyl diphosphate  (cytosol)
   Genes: WP_004846276.1

58. 1-hydroxy-2-methyl-2-(E)-butenyl 4-diphosphate reductase (ipdp), EC 1.17.1.2
   H+ + 1-hydroxy-2-methyl-2-(E)-butenyl 4-diphosphate + NADH -> H2O + Isopentenyl diphosphate + NAD+  (cytosol)
   Genes: WP_004845039.1 or WP_009242693.1

59. Thiazole phosphate synthesis
   ATP + L-Cysteine + 1-deoxy-D-xylulose 5-phosphate + L-Tyrosine -> 4-Methyl-5-(2-phosphoethyl)-thiazole + L-Alanine + AMP + CO2 + H+ + H2O + Diphosphate + 4-Hydroxy-benzyl alcohol  (cytosol)
   Genes: WP_004847765.1 or (WP_004845761.1 and WP_009243256.1)

60. Alanine transaminase
   L-Alanine + Pyridoxal 5'-phosphate -> Pyridoxamine 5'-phosphate + Pyruvate  (cytosol)
   Genes: WP_009242213.1

61. Hypothetical enyme, EC 3.1.3.74
   H2O + Pyridoxamine 5'-phosphate -> Phosphate + Pyridoxamine  (cytosol)

62. Pyridoxamine kinase, EC 2.7.1.35
   ATP + Pyridoxamine -> ADP + H+ + Pyridoxamine 5'-phosphate  (cytosol)
   Genes: WP_004846055.1

63. Pyridoxamine 5'-phosphate oxidase, EC 1.4.3.5
   H2O + O2 + Pyridoxamine 5'-phosphate -> Hydrogen peroxide + Ammonium + Pyridoxal 5'-phosphate  (cytosol)

64. D-alanine transaminase
   D-Alanine + Pyridoxal 5'-phosphate -> Pyridoxamine 5'-phosphate + Pyruvate  (cytosol)
   Genes: WP_009242213.1

65. Pyridoxal 5-phosphate phosphatase, EC 3.1.3.74
   H2O + Pyridoxal 5'-phosphate -> Phosphate + Pyridoxal  (cytosol)
   Genes: WP_004847757.1 or WP_009243397.1

66. Pyridoxal kinase, EC 2.7.1.35
   ATP + Pyridoxal -> ADP + H+ + Pyridoxal 5'-phosphate  (cytosol)
   Genes: WP_004846055.1

67. 3-methyl-2-oxobutanoate hydroxymethyltransferase, EC 2.1.2.11
   3-Methyl-2-oxobutanoate + H2O + 5,10-Methylenetetrahydrofolate -> 2-Dehydropantoate + 5,6,7,8-Tetrahydrofolate  (cytosol)
   Genes: WP_004847068.1

68. 2-dehydropantoate 2-reductase, EC 1.1.1.169
   2-Dehydropantoate + H+ + NADPH -> NADP+ + (R)-Pantoate  (cytosol)
   Genes: WP_004845164.1

69. NAD diphosphatase, EC 3.6.1.9
   H2O + NAD+ -> AMP + 2 H+ + NMN  (cytosol)
   Genes: WP_004845189.1 or WP_004845271.1

70. Nicotinamide-nucleotide adenylyltransferase, EC 2.7.7.18
   ATP + H+ + NMN -> NAD+ + Diphosphate  (cytosol)
   Genes: WP_004845110.1

71. NAD kinase, EC 2.7.1.23
   ATP + NAD+ -> ADP + H+ + NADP+  (cytosol)
   Genes: WP_004844935.1

72. NAD synthase (nh3), EC 6.3.1.5
   ATP + Deamino-NAD+ + Ammonium -> AMP + H+ + NAD+ + Diphosphate  (cytosol)
   Genes: WP_004846701.1

73. Naphthoate synthase, EC 4.1.3.36
   O-Succinylbenzoyl-CoA -> CoA + 1,4-Dihydroxy-2-naphthoate  (cytosol)

74. (L-seryl)adenylate synthase
   ATP + H+ + L-Serine <-> Diphosphate + L-seryl-AMP  (cytosol)

75. 5'-deoxyadenosine nuclosidase
   5'-Deoxyadenosine + H2O -> 5'-deoxyribose + Adenine  (cytosol)

76. Biotin synthase
   [2Fe-2S] iron-sulfur cluster + S-Adenosyl-L-methionine + Dethiobiotin -> [2Fe-1S] desulfurated iron-sulfur cluster + Biotin + 5'-Deoxyadenosine + H+ + L-Methionine  (cytosol)

77. ISC [2Fe-2S] regeneration
   [2Fe-1S] desulfurated iron-sulfur cluster + IscS with bound sulfur + IscU scaffold protein -> 4 H+ + IscS sulfur acceptor protein + IscU with bound [2Fe-2S] cluster  (cytosol)
   Genes: WP_004846409.1 and WP_004846410.1

78. ISC Cysteine desulfuration
   L-Cysteine + IscS sulfur acceptor protein -> L-Alanine + IscS with bound sulfur  (cytosol)
   Genes: WP_004846410.1

79. ISC [2Fe-2S] Transfer
   4 H+ + IscU with bound [2Fe-2S] cluster -> [2Fe-2S] iron-sulfur cluster + IscU scaffold protein  (cytosol)
   Genes: WP_004846409.1 and WP_004846410.1

80. Glutamate-1-semialdehyde aminotransferase, EC 5.4.3.8
   L-Glutamate 1-semialdehyde <-> 5-Amino-4-oxopentanoate  (cytosol)

81. Porphobilinogen synthase, EC 4.2.1.24
   2 5-Amino-4-oxopentanoate -> H+ + 2 H2O + Porphobilinogen  (cytosol)

82. Hydroxymethylbilane synthase, EC 4.3.1.8
   H2O + 4 Porphobilinogen -> Hydroxymethylbilane + 4 Ammonium  (cytosol)
   Genes: WP_004845507.1

83. Uroporphyrinogen-III synthase, EC 4.2.1.75
   Hydroxymethylbilane -> H2O + Uroporphyrinogen III  (cytosol)
   Genes: WP_004845508.1

84. Uroporphyrinogen methyltransferase, EC 2.1.1.107
   2 S-Adenosyl-L-methionine + Uroporphyrinogen III -> 2 S-Adenosyl-L-homocysteine + Dihydrosirohydrochlorin + H+  (cytosol)
   Genes: WP_004845508.1 or WP_004845520.1 or WP_004845986.1

85. Sirohydrochlorin dehydrogenase (NAD), EC 1.3.1.76
   Dihydrosirohydrochlorin + NAD+ -> H+ + NADH + Sirohydrochlorin  (cytosol)
   Genes: WP_004845520.1 or WP_004845986.1

86. Sirohydrochlorin ferrochelatase, EC 4.99.1.4
   Fe2+ + Sirohydrochlorin -> 3 H+ + Siroheme  (cytosol)
   Genes: WP_004845520.1 or WP_004845986.1

87. SHCHD3
   Dihydrosirohydrochlorin + NAD+ -> H+ + NADH + Sirohydrochlorin 2  (cytosol)
   Genes: WP_004845986.1

88. Glutamyl-tRNA reductase, EC 1.2.1.70
   L-Glutamyl-tRNA(Glu) + H+ + NADPH -> L-Glutamate 1-semialdehyde + NADP+ + TRNA (Glu)  (cytosol)

89. Glutamyl-tRNA synthetase, EC 6.1.1.24
   ATP + L-Glutamate + TRNA (Glu) -> AMP + L-Glutamyl-tRNA(Glu) + Diphosphate  (cytosol)
   Genes: WP_004846444.1

90. Pyridoxine 5-phosphate phosphatase, EC 3.1.3.74
   H2O + Pyridoxine 5'-phosphate -> Phosphate + Pyridoxine  (cytosol)
   Genes: WP_009243397.1

91. Pyridoxine kinase, EC 2.7.1.35
   ATP + Pyridoxine -> ADP + H+ + Pyridoxine 5'-phosphate  (cytosol)
   Genes: WP_004846055.1

Genes: WP_004847161.1, WP_009242213.1, WP_009319981.1, WP_004847071.1, WP_004846015.1, WP_004847767.1, WP_004844903.1, WP_004844979.1, WP_004846132.1, WP_004845532.1, WP_004844932.1, WP_004845039.1, WP_009242693.1, WP_009243608.1, WP_004846390.1, WP_004845164.1, WP_004846278.1, WP_004844933.1, WP_004844987.1, WP_004845150.1, WP_044998222.1, WP_004846444.1, WP_004845533.1, WP_004846925.1, WP_004845507.1, WP_004846055.1, WP_004846409.1, WP_004846410.1, WP_004845778.1, WP_009242204.1, WP_044998216.1, WP_004847068.1, WP_004845189.1, WP_004845271.1, WP_004844935.1, WP_004846701.1, WP_004845110.1, WP_009242596.1, WP_004847070.1, WP_009243397.1, WP_004847405.1, WP_004848304.1, WP_009242910.1, WP_004846865.1, WP_004845074.1, WP_004847757.1, WP_004846013.1, WP_004844980.1, WP_004844978.1, WP_004845520.1, WP_004845986.1, WP_004847765.1, WP_004845761.1, WP_009243256.1, WP_004846276.1, WP_004845508.1

Subsystem: Cofactor and Prosthetic Group Biosynthesis